Purine catabolism in Escherichia coli PA14
Subsystem of AGORA2 Escherichia coli PA14, a genome-scale metabolic model of Escherichia coli PA14, version 2.01. It holds 14 reactions and 15 genes.

- 5-amino-1-(5-phospho-D-ribosyl)imidazole-4-carboxylate + H+ → 5-amino-1-(5-phospho-D-ribosyl)imidazole + CO2 in the cytosol. 5aizc decarboxylase (EC 4.1.1.21), encoded by (ECPA14_RS04000 and ECPA14_RS04005) or ECPA14_RS04000 or ECPA14_RS04005.
- Adenosine + H2O + H+ → Inosine + Ammonium in the cytosol. Adenosine Deaminase (EC 3.5.4.4), encoded by ECPA14_RS12995.
- Inosine + phosphate ⇌ Hypoxanthine + alpha-D-Ribose 1-phosphate in the cytosol. Purine-Nucleoside Phosphorylase (Inosine) (EC 2.4.2.1, 2.4.2.15), encoded by ECPA14_RS29220.
- Deoxyinosine + phosphate ⇌ 2-Deoxy-D-ribose 1-phosphate + Hypoxanthine in the cytosol. Purine-Nucleoside Phosphorylase (Deoxyinosine) (EC 2.4.2.1, 2.4.2.4), encoded by ECPA14_RS29220.
- 2-deoxyadenosine + phosphate ⇌ 2-Deoxy-D-ribose 1-phosphate + Adenine in the cytosol. Purine-Nucleoside Phosphorylase (Deoxyadenosine) (EC 2.4.2.1), encoded by ECPA14_RS29220.
- Deoxyguanosine + phosphate ⇌ 2-Deoxy-D-ribose 1-phosphate + Guanine in the cytosol. Purine-Nucleoside Phosphorylase (Deoxyguanosine) (EC 2.4.2.1, 2.4.2.4), encoded by ECPA14_RS29220.
- Guanine + H2O + H+ → Ammonium + Xanthine in the cytosol. Guanine Deaminase (EC 3.5.4.3), encoded by ECPA14_RS20950.
- Diphosphate + Xanthosine 5-phosphate ⇌ 5-Phospho-alpha-D-ribose 1-diphosphate + Xanthine in the cytosol. Xanthine phosphoribosyltransferase, reversible (EC 2.4.2.22, 2.4.2.8), encoded by ECPA14_RS01575 or ECPA14_RS02340.
- H2O + NAD+ + Xanthine → H+ + NADH + Urate in the cytosol. Xanthine:NAD+ Oxidoreductase (EC 1.17.1.4), encoded by ECPA14_RS02625 or (ECPA14_RS20870 and ECPA14_RS20875 and ECPA14_RS20865).
- Guanosine + phosphate ⇌ Guanine + alpha-D-Ribose 1-phosphate in the cytosol. Purine-Nucleoside Phosphorylase (Guanosine) (EC 2.4.2.1, 2.4.2.15), encoded by ECPA14_RS29220.
- Adenosine + H2O → Adenine + D-ribose in the cytosol. adenosine hydrolase (EC 3.2.2.8), encoded by ECPA14_RS16920 or ECPA14_RS01075.
- H2O + IMP → Inosine + phosphate in the cytosol. 5-Nucleotidase (IMP) (EC 3.1.3.5, 3.1.3.99), encoded by ECPA14_RS03755.
- NAD+ + (-)-Ureidoglycolate → H+ + NADH + Oxalureate in the cytosol. ureidoglycolate dehydrogenase (EC 1.1.1.154), encoded by ECPA14_RS03975.
- NADP+ + (-)-Ureidoglycolate ⇌ H+ + NADPH + Oxalureate in the cytosol. (S)-urdglyc[c]:nad[c]P+ oxidoreductase (EC 1.1.1.154), encoded by ECPA14_RS03975.